Lipopolysaccharide biosynthesis in an organism or community that the file does not name
Subsystem of outputC (diCenzo-GC/Tn-Core), a genome-scale metabolic model of an organism or community that the file does not name. It holds 18 reactions and 8 genes.
The model file names no subsystems; reactions are grouped by the subsystem or pathway that their identifiers have in BiGG, VMH, KEGG or MetaCyc, so a group may be only a fragment of its pathway.

1. 3 Hydroxytetradecanoly acyl carrier protein UDP N acetyl (rxn06729_c0), EC 2.3.1.129
   HMA + UDP-N-acetylglucosamine => ACP + UDP-3-O-(beta-hydroxymyristoyl)-N-acetylglucosamine  (cytosol)
   Genes: smc02091

2. UDP-3-O-acetylglucosamine deacetylase (rxn03146_c0), EC 3.5.1.108
   H2O + UDP-3-O-(beta-hydroxymyristoyl)-N-acetylglucosamine <=> Acetate + UDP-3-O-(beta-hydroxymyristoyl)-D-glucosamine  (cytosol)
   Genes: smc01875

3. UDP-3-O-(3-hydroxymyristoyl)glucosamine acyltransferase (rxn06723_c0), EC 2.3.1.191
   HMA + UDP-3-O-(beta-hydroxymyristoyl)-D-glucosamine => H+ + ACP + UDP-2,3-bis(3-hydroxytetradecanoyl)glucosamine  (cytosol)
   Genes: smc02093

4. UDP-2,3-bis(3-hydroxytetradecanoyl)-beta-D-glucosamine:2,3-bis-(3- (rxn03159_c0), EC 2.4.1.182
   Lipid X + UDP-2,3-bis(3-hydroxytetradecanoyl)glucosamine <=> UDP + Lipid A disaccharide  (cytosol)
   Genes: smc02089

5. ATP:2,3,2',3'-tetrakis(3-hydroxytetradecanoyl)-D-glucosaminyl-beta- (rxn03181_c0), EC 2.7.1.130
   ATP + Lipid A disaccharide <=> ADP + Lipid IV(A)  (cytosol)
   Genes: smc00892

6. 3-deoxy-D-manno-octulosonic acid transferase (rxn03182_c0), EC 2.4.99.12
   CMP-KDO + Lipid IV(A) => CMP + KDO-lipid IV(A)  (cytosol)
   Genes: unknown gene

7. 3-deoxy-D-manno-octulosonic acid transferase (rxn03439_c0), EC 2.4.99.13
   CMP-KDO + KDO-lipid IV(A) => CMP + kdo2-lipid iva  (cytosol)
   Genes: unknown gene

8. Endotoxin Synthesis (lauroyl transferase) (rxn06865_c0), EC 2.3.1.-, 2.3.1.241
   Dodecanoyl-ACP + kdo2-lipid iva => ACP + Lauroyl-KDO2-lipid IV(A)  (cytosol)
   Genes: smc04268

9. Endotoxin Synthesis (myristoyl transferase) (rxn06848_c0), EC 2.3.1.-
   Lauroyl-KDO2-lipid IV(A) + Myristoyl-ACP => ACP + kdo2-lipid a  (cytosol)
   Genes: unknown gene

10. UDP-2,3-bis(3-hydroxytetradecanoyl)glucosamine diphosphatase (rxn03130_c0), EC 3.6.1.54
   H2O + UDP-2,3-bis(3-hydroxytetradecanoyl)glucosamine => UMP + Lipid X  (cytosol)
   Genes: unknown gene

11. 2-Dehydro-3-deoxy-D-octonate-8-phosphate (rxn02331_c0), EC 2.5.1.55, 4.1.2.16
   H2O + Phosphoenolpyruvate + D-Arabinose5-phosphate => H+ + Phosphate + 3-Deoxy-D-manno-octulosonate8-phosphate  (cytosol)
   Genes: smc01027

12. 3-Deoxy-D-manno-octulosonate-8-phosphate 8-phosphohydrolase (rxn02404_c0), EC 3.1.3.45
   H2O + 3-Deoxy-D-manno-octulosonate8-phosphate => H+ + Phosphate + KDO  (cytosol)
   Genes: unknown gene

13. CTP:3-deoxy-D-manno-octulosonate cytidylyltransferase (rxn02405_c0), EC 2.7.7.38
   CTP + KDO => PPi + CMP-KDO  (cytosol)
   Genes: smc02898

14. sedoheptulose 7-phosphate isomerase (rxn03917_c0), EC 5.3.1.28
   Sedoheptulose7-phosphate => D-Glycero-D-manno-heptose7-phosphate  (cytosol)
   Genes: unknown gene

15. D-glycero-D-manno-heptose 7-phosphate kinase (rxn03918_c0), EC 2.7.1.167
   ATP + D-Glycero-D-manno-heptose7-phosphate => ADP + D-Glycero-D-manno-heptose1-7-bisphosphate  (cytosol)
   Genes: unknown gene

16. D-glycero-D-manno-heptose 1,7-bisphosphate phosphatase (rxn03919_c0), EC 3.1.3.82
   H2O + D-Glycero-D-manno-heptose1-7-bisphosphate => H+ + Phosphate + D-Glycero-D-manno-heptose1-phosphate  (cytosol)
   Genes: unknown gene

17. D-glycero-D-manno-hepose 1-phosphate adenyltransferase (rxn03916_c0), EC 2.7.7.70
   ATP + D-Glycero-D-manno-heptose1-phosphate => PPi + ADP-D-glycero-D-manno-heptose  (cytosol)
   Genes: unknown gene

18. ADP-D-glycero-D-manno-heptose 6-epimerase (rxn03511_c0), EC 5.1.3.20
   ADP-D-glycero-D-manno-heptose => ADP-L-glycero-D-manno-heptose  (cytosol)
   Genes: unknown gene

Genes: smc02091, smc01027, smc02089, smc04268, smc02898, smc01875, smc00892, smc02093